modelTryMod (ZenglerLab/Thauera): Exchange and demand reactions
Organism: an organism or community that the file does not name
39 reactions.

Boundary reactions, extracellular space, both ways: Aminoacetaldehyde; D-Glycerate 2-phosphate; 3 Hydroxyphenylacetic acid; 3-Methylbutanoic acid; 3-Phospho-D-glycerate; 4-Hydroxybenzaldehyde; 4-Hydroxybenzoate; 4-Hydroxyphenylacetate; Cis-Aconitate; D Arabinose; Butanesulfonate; Benzoate; Choline sulfate; Coenzyme A; Deoxyribose; Ethanesulfonate; Formamide; Bicarbonate; Hexanesulfonate; Isobutyrate; Isocitrate; Isethionate; KDO(2)-lipid IV(A); M-Xylene; L Methionine S oxide; Oxaloacetate; Oxalate; P-methyltoluene; Phenylacetic acid; (R)-Pantothenate; Raffinose; Sulfur; Salmochelin-S4; Salmochelin-S4-Fe-III; Sulfoacetate; Tetrathionate; Toluene; Undecaprenyl diphosphate galactose-rhamnose-mannose-abequose-acetyl; Vanillin.